One subsystem of Path2Models BMID000000141527, a genome-scale metabolic model of Clostridiales genomosp. BVAB3 (strain UPII9-5): 6 reactions and 7 genes.
The model assigns no subsystems; reactions are grouped by the KEGG pathway of their KEGG reaction, so a group may be only a fragment of its pathway. Arrows are two-way because the pipeline did not curate directions.

- ATP + L-aspartate(1-) <-> 4-phosphonato-L-aspartic acid(2-) + ADP in the intracellular. ATP:L-aspartate 4-phosphotransferase (EC 2.7.2.4), encoded by HMPREF0868_0971.
- H(+) + 4-phosphonato-L-aspartic acid(2-) + NADPH <-> L-aspartate 4-semialdehyde + NADP(+) + phosphate in the intracellular. L-Aspartate-4-semialdehyde:NADP+ oxidoreductase (phosphorylating) (EC 1.2.1.11), encoded by HMPREF0868_0888.
- H(+) + UDP-N-acetylmuramoyl-L-alanyl-D-glutamyl-6-carboxy-L-lysyl-D-alanyl-D-alanine + ADP + phosphate <-> UDP-N-acetylmuramoyl-L-alanyl-D-gamma-glutamyl-meso-2,6-diaminoheptanedioate(4-) + ATP + D-alanyl-D-alanine in the intracellular. UDP-N-acetylmuramoyl-L-alanyl-D-glutamyl-meso-2,6-diaminoheptanedioate:D-alanyl-D-alanine ligase(ADP-forming) (EC 6.3.2.10, 6.3.2.15), encoded by HMPREF0868_0338.
- H(+) + UDP-N-acetylmuramoyl-L-alanyl-D-gamma-glutamyl-meso-2,6-diaminoheptanedioate(4-) + ADP + phosphate <-> ATP + meso-2,6-diaminopimelic acid dizwitterion + UDP-N-acetylmuramoyl-L-alanyl-D-glutamate(4-) in the intracellular. UDP-N-acetylmuramoyl-L-alanyl-D-glutamate:(L)-meso-2,6-diaminoheptanedioate gamma-ligase (ADP-forming) (EC 6.3.2.13), encoded by HMPREF0868_0484 or HMPREF0868_0878.
- succinate(2-) + (2S,6S)-2,6-diaminopimelic acid dizwitterion <-> N-(3-carboxylatopropionyl)-LL-2,6-diaminopimelate(2-) + H2O in the intracellular. N-Succinyl-LL-2,6-diaminoheptanedioate amidohydrolase (EC 3.5.1.18), encoded by HMPREF0868_1041.
- H2O + L-saccharopine + NAD(+) <-> H(+) + NADH(2-) + 2-oxoglutarate + L-lysinium(1+) in the intracellular. N6-(L-1,3-Dicarboxypropyl)-L-lysine:NAD+ oxidoreductase (L-lysine-forming) (EC 1.5.1.7), encoded by HMPREF0868_0009.

Subsystem: Lysine biosynthesis